Staphylococcus_aureus_subsp._aureus_N315_GCF_000009645.1 (wupeng1998/PEAR): Cofactor and Prosthetic Group Metabolism
Organism: Staphylococcus aureus subsp. aureus N315
48 reactions and 48 genes.
The model file names no subsystems; reactions are grouped by the subsystem or pathway that their identifiers have in BiGG, VMH, KEGG or MetaCyc, so a group may be only a fragment of its pathway.

1. Aminopyrimidine deaminase (AMPDA2)
   Aminomethylpyrimidine + H2O => 4-Amino-5-hydroxymethyl-2-methylpyrimidine + Ammonium  (cytosol)
   Genes: WP_000396077.1

2. Coproporphyrinogen III oxidase (CPP3O1)
   Coproporphyrinogen III + FAD => Coproporphyrin III + FADH2  (cytosol)
   Genes: WP_000167542.1

3. 1 4-dihydroxy-2-naphthoate octaprenyltransferase (DHNAOT_2)
   1,4-Dihydroxy-2-naphthoate + All-trans-Heptaprenyl diphosphate => 2 Demethylmenaquinone 7 + CO2 + H+ + Diphosphate  (cytosol)
   Genes: WP_000070966.1

4. 11,4-dihydroxy-2-naphthoate octaprenyltransferase (MQNS)
   2 Demethylmenaquinone 7 + S-Adenosyl-L-methionine => S-Adenosyl-L-homocysteine + H+ + Menaquinone 7  (cytosol)
   Genes: WP_000774684.1

5. Fe-coproporphyrin III oxidase/dehydrogenase (FECPP3O)
   2 S-Adenosyl-L-methionine + Fe-Coproporphyrin III => 2 CO2 + 2 5'-Deoxyadenosine + 4 H+ + 2 L-Methionine + Protoheme  (cytosol)
   Genes: WP_000075704.1

6. GcvH Lipoylation (GCVHL)
   ATP + GcvH protein + Lipoate => AMP + N-Lipoyl gcvh protein  (cytosol)
   Genes: WP_000290491.1

7. Lipoate protein ligase 2 (LPL2)
   N-Lipoyl gcvh protein + Lipoyl-adenylate => AMP + GcvH N6-(lipoyl)lysine + 2 H+  (cytosol)
   Genes: WP_000290491.1

8. Glycine-cleavage complex (GCCa_1)
   GcvH N6-(lipoyl)lysine + Glycine + H+ => CO2 + S-Aminomethyldihydrolipoylprotein (gcvH)  (cytosol)
   Genes: WP_000019691.1 and WP_000202188.1 and WP_000290491.1

9. Glycine cleavage complex (GCCb_1)
   S-Aminomethyldihydrolipoylprotein (gcvH) + 5,6,7,8-Tetrahydrofolate => Dihydrolipolprotein (gcvH) + 5,10-Methylenetetrahydrofolate + Ammonium  (cytosol)
   Genes: WP_000093349.1 and WP_000290491.1

10. Glycine-cleavage complex (GCCc_1)
   Dihydrolipolprotein (gcvH) + NAD+ <=> GcvH N6-(lipoyl)lysine + H+ + NADH  (cytosol)
   Genes: WP_000290491.1 or WP_000260117.1

11. GcvH-L complex lipoylation (GCVHLL)
   ATP + Ammonium bound gcvh-L protein + Lipoate => AMP + N-Lipoyl gcvh-L protein  (cytosol)
   Genes: WP_000280799.1

12. GcvH-L complex ADP ribosylation (GCVHADPr)
   N-Lipoyl gcvh-L protein + NAD+ => N-Lipoyl ADP-ribose gcvh-L protein + Nicotinamide  (cytosol)
   Genes: WP_001191954.1

13. GcvH-L complex reverse ADP ribosylation (GCVHRADPr)
   N-Lipoyl ADP-ribose gcvh-L protein + H2O => ADPribose + N-Lipoyl gcvh-L protein + H+  (cytosol)
   Genes: WP_000449069.1

14. L-Histidine epimerization (HISR)
   L-Histidine <=> Histidine D  (cytosol)
   Genes: WP_001081693.1

15. D-histidine Aminobutyril acid transfer (HISDAMET)
   S-Adenosyl-L-methionine + Histidine D => 5-Methylthioadenosine + Staphylopine intermediate  (cytosol)
   Genes: WP_001058848.1

16. XNA condensation (XNAC)
   H+ + NADPH + Pyruvate + Staphylopine intermediate <=> H2O + NADP+ + Staphylopine  (cytosol)
   Genes: WP_000040588.1

17. N-(1-amino-1-carboxy-2-ethyl)-glutamic acid Synthase (NACGS)
   L-Glutamate + O-Phospho-L-serine => N-(1-amino-1-carboxy-2-ethyl)-glutamic acid + Phosphate  (cytosol)
   Genes: WP_000570807.1

18. DAPAS (DAPADHL)
   H2O + N-(1-amino-1-carboxy-2-ethyl)-glutamic acid + NAD+ => 2,3-diaminopropionate + 2-Oxoglutarate + H+ + NADH  (cytosol)
   Genes: WP_001078461.1

19. Citryl-L2,3-diamino-propionic acid Synthase (CITDAPPS)
   2,3-diaminopropionate + ATP + Citrate + H+ => ADP + Citryl-L2,3-diamino-propionic acid + Phosphate  (cytosol)
   Genes: WP_001179886.1

20. Citryl-L2,3-diamino-propionic acid decarboxylase (CITDAPPD)
   Citryl-L2,3-diamino-propionic acid => Citrl-diaminoethane + CO2  (cytosol)
   Genes: WP_001223713.1

21. L-2,3-diaminopropionyl-citryl-diaminoethane Synthase (LDPCDES)
   ATP + Citrate + Citrl-diaminoethane + H2O => AMP + H+ + L-2,3-diaminopropionyl-citryl-diaminoethane + Diphosphate  (cytosol)
   Genes: WP_001795344.1

22. Staphyloferrin B Synthase (STFRNS)
   2-Oxoglutarate + ATP + H2O + L-2,3-diaminopropionyl-citryl-diaminoethane => AMP + H+ + Diphosphate + Staphyloferrin B  (cytosol)
   Genes: WP_001179385.1

23. Coenzyme A disulfide reductase (COADSR)
   2 CoA => Coenzyme A disulfide  (cytosol)
   Genes: WP_001124506.1

24. N-acetyl-alpha-D-glucosaminyl L-malate synthase (GLCNACAMS)
   L-Malate + UDP-N-acetyl-D-glucosamine => N-acetylglucosaminylmalate + H+ + UDP  (cytosol)
   Genes: WP_000690025.1

25. D-glucosaminyl L-malate synthase (GLCNMS)
   N-acetylglucosaminylmalate + H2O => Acetate + Glucosamine malate  (cytosol)
   Genes: WP_000129068.1

26. Bacillithiol synthase (BS)
   L-Cysteine + Glucosamine malate => Bacillithiol + H2O  (cytosol)
   Genes: WP_000340465.1

27. Bacillithiol-S-transferase (BST)
   Bacillithiol + Fosfomycin => Fosfomycin-bacillithiol  (cytosol)
   Genes: WP_000920239.1

28. S-nitrosoglutathione nitroreductase (GSNOR)
   S-nitrosoglutathione + NADP+ => NADPH + Reduced S-nitrosoglutathione  (cytosol)
   Genes: WP_000422908.1

29. GTP 3',8'-cyclase (GTPC)
   S-Adenosyl-L-methionine + GTP => (8S)-3',8-cyclo-7,8-dihydroguanosine 5'-triphosphate + 5'-Deoxyadenosine + L-Methionine  (cytosol)
   Genes: WP_000230173.1

30. Cyclic pyranopterin monophosphate synthase (CPMPS_1)
   (8S)-3',8-cyclo-7,8-dihydroguanosine 5'-triphosphate + H2O => Cyclic pyranopterin monophosphate + Diphosphate  (cytosol)
   Genes: WP_000134526.1

31. Lipoate protein ligase 1 (LPL1)
   ATP + Lipoate => Lipoyl-adenylate + Diphosphate  (cytosol)
   Genes: WP_000290491.1

32. Malonyl-ACP methyl ester C-acyltransferase decarboxylating (MALACPD)
   H+ + Malonyl-[acyl-carrier protein] + Malonyl-ACP methyl ester => Acyl carrier protein + CO2 + 3-Ketoglutaryl-ACP methyl ester  (cytosol)
   Genes: WP_000081231.1 and WP_001100526.1

33. 3-Ketoglutaryl-ACP methyl ester reduction (KGLACPR)
   H+ + NADPH + 3-Ketoglutaryl-ACP methyl ester => 3-Hydroxyglutaryl-ACP methyl ester + NADP+  (cytosol)
   Genes: WP_000167269.1

34. 3-Hydroxyglutaryl-ACP methyl ester hydro-lyase (HGLACPHL)
   3-Hydroxyglutaryl-ACP methyl ester => Enoylglutaryl-[acyl-carrier protein] methyl ester + H2O  (cytosol)
   Genes: WP_000447678.1

35. Enoylglutaryl-ACP methyl ester reduction (EGLACPR)
   Enoylglutaryl-[acyl-carrier protein] methyl ester + H+ + NADPH => Glutaryl-ACP methyl ester + NADP+  (cytosol)
   Genes: WP_000933195.1

36. Enoylglutaryl-ACP methyl ester C-acyltransferase decarboxylating (KPIMD)
   Glutaryl-ACP methyl ester + H+ + Malonyl-[acyl-carrier protein] => Acyl carrier protein + CO2 + 3-Ketopimeloyl-ACP methyl ester  (cytosol)
   Genes: WP_000081231.1 and WP_001100526.1

37. 3-Ketopimeloyl-ACP methyl ester reductase (KPIMR)
   H+ + NADPH + 3-Ketopimeloyl-ACP methyl ester => 3-Hydroxypimeloyl-ACP methyl ester + NADP+  (cytosol)
   Genes: WP_000167269.1

38. 3-Hydroxypimeloyl-ACP methyl ester hydro-lyase (HPIMHL)
   3-Hydroxypimeloyl-ACP methyl ester => Enoylpimeloyl-[acyl-carrier protein] methyl ester + H2O  (cytosol)
   Genes: WP_000447678.1

39. Enoylpimeloyl-ACP methyl ester reduction (PIMR)
   Enoylpimeloyl-[acyl-carrier protein] methyl ester + H+ + NADPH => NADP+ + Pimeloyl-ACP methyl ester  (cytosol)
   Genes: WP_000933195.1

40. 6-carboxyhexanoate-CoA ligase (CHCOAL_1)
   CoA + H2O + Pimeloyl-ACP methyl ester => Acyl carrier protein + H+ + Methanol + Pimeloyl-CoA  (cytosol)
   Genes: WP_000286875.1

41. MoaD sulfuration (nadh, assumed) (MOADSUx_1)
   MoaD Protein with bound AMP + NADH + SufSE with bound sulfur => AMP + MoaD Protein with thiocarboxylate + NAD+ + SufSE sulfur acceptor complex  (cytosol)
   Genes: WP_000913024.1

42. Presqualene synthase (PSQSYN)
   2 Farnesyl diphosphate => Diphosphate + Presqualene diphosphate  (cytosol)
   Genes: WP_000178308.1

43. Dehydrosqualene synthase (DHSQSYN)
   Presqualene diphosphate => 15-cis-dehydrosqualene + Diphosphate  (cytosol)
   Genes: WP_000178308.1

44. Heme Mediated Iron Acquisition (HMIA)
   Hemoglobin => 4 Protoheme  (extracellular space)
   Genes: WP_000160859.1 or WP_001032807.1 or WP_001041583.1

45. Staphyloferrin A Mediated Iron Acquisition (SMIA1)
   Fe2+ + Staphyloferrin A <=> Iron bound extracellular staphyloferrin A  (extracellular space)
   Genes: WP_000136633.1 and WP_000924990.1 and WP_001045111.1 and WP_001080809.1

46. Staphyloferrin B Mediated Iron Acquisition (SMIB1)
   Fe2+ + Staphyloferrin B <=> Iron bound extracellular staphyloferrin B  (extracellular space)
   Genes: WP_000136633.1 and WP_000924990.1 and WP_001045111.1 and WP_001080809.1

47. Hydrogen peroxide reductase (thioredoxin) (THIORDXi), EC 1.11.1.15, 1.11.1.16, 1.11.1.24, 1.11.1.9, 1.8.1.8
   Hydrogen peroxide + Reduced thioredoxin => 2 H2O + Oxidized thioredoxin  (cytosol)
   Genes: WP_000240663.1 and WP_001018928.1

48. Peptide-methionine thioredoxin-disulfide S-oxidoreductase (PMTSS)
   H2O + Peptide-L-methionine + Oxidized thioredoxin <=> Peptide-L-methionine R-S-oxide + Reduced thioredoxin  (cytosol)
   Genes: WP_000913317.1